Transport in an organism or community that the file does not name
Subsystem of 2015_01_13_model (marichards/methanococcus), a genome-scale metabolic model of an organism or community that the file does not name. It holds 46 reactions and 67 genes.
The model file names no subsystems; reactions are grouped by the subsystem or pathway that their identifiers have in BiGG, VMH, KEGG or MetaCyc, so a group may be only a fragment of its pathway.

reaction | equation | compartment | EC | gene rule | PMID
rxn05145_c0: Orthophosphate-ABC transport | H2O [cytosol] + ATP [cytosol] + Phosphate [extracellular space] → H [cytosol] + 2 Phosphate [cytosol] + ADP [cytosol] | several | 3.6.3.27, 3.A.1.7.-, 7.3.2.1 | mmp1098 and (mmp0345 or mmp1095) and mmp1097 and mmp1096 | -
rxn05596_c0: potassium transport out via proton antiport | H [extracellular space] + K [cytosol] ⇌ H [cytosol] + K [extracellular space] | several | 2.A.37.-.- | mmp1430 or mmp1599 | -
rxn05171_c0: Nitrate-ABC transport | H2O [cytosol] + ATP [cytosol] + Nitrate [extracellular space] → H [cytosol] + Phosphate [cytosol] + ADP [cytosol] + Nitrate [cytosol] | several | 3.6.3.26, 7.3.2.e | mmp1260 | -
rxn05221_c0: Na+:proline symport | Na [extracellular space] + L-Proline [extracellular space] ⇌ Na [cytosol] + L-Proline [cytosol] | several | - | (mmp1700 or mmp0220) or mmp0221 | -
rxn05313_c0: PIt8 | Phosphate [extracellular space] + 3 Na [extracellular space] ⇌ Phosphate [cytosol] + 3 Na [cytosol] | several | 2.A.58.-.- | mmp0666 | -
rxn05209_c0: Proton sodium antiport | 2 H [cytosol] + Na [extracellular space] ⇌ 2 H [extracellular space] + Na [cytosol] | several | - | mmp0864 or ((mmp0679 or mmp0587 or mmp0707)) or (mmp0679 or mmp0587 or mmp0707) | -
rxn05215_c0: L-Alanine permease | Na [extracellular space] + L-Alanine [extracellular space] ⇌ L-Alanine [cytosol] + Na [cytosol] | several | - | mmp1511 | -
rxn13660_c0: D-Alanine permease | Na [extracellular space] + D-Alanine [extracellular space] ⇌ D-Alanine [cytosol] + Na [cytosol] | several | - | mmp1511 | -
rxn05165_c0: L-Proline-ABC transport | H2O [cytosol] + ATP [cytosol] + L-Proline [extracellular space] → H [cytosol] + Phosphate [cytosol] + ADP [cytosol] + L-Proline [cytosol] | several | 3.6.3.22 | mmp0868 or mmp0866 | -
rxn05172_c0: Taurine-ABC transport | H2O [cytosol] + ATP [cytosol] + Taurine [extracellular space] → H [cytosol] + Phosphate [cytosol] + ADP [cytosol] + Taurine [cytosol] | several | 3.6.3.36, 3.A.1.17.- | mmp1260 | -
rxn05155_c0: L-Glutamine-ABC transport | H2O [cytosol] + ATP [cytosol] + L-Glutamine [extracellular space] → H [cytosol] + Phosphate [cytosol] + ADP [cytosol] + L-Glutamine [cytosol] | several | 3.6.3.21, 7.4.2.1 | mmp1224 | -
rxn05181_c0: Betaine-ABC transport | H2O [cytosol] + ATP [cytosol] + BET [extracellular space] → H [cytosol] + Phosphate [cytosol] + ADP [cytosol] + BET [cytosol] | several | 3.A.1.12.- | mmp0868 or mmp0866 | -
rxn05201_c0: Hypoxanthine ion-coupled transport | H [extracellular space] + HYXN [extracellular space] ⇌ H [cytosol] + HYXN [cytosol] | several | - | mmp0689 | -
rxn05555_c0: iron (II) transport via ABC system | H2O [cytosol] + ATP [cytosol] + Fe2 [extracellular space] → H [cytosol] + Phosphate [cytosol] + ADP [cytosol] + Fe2 [cytosol] | several | - | mmp0630 | -
rxn10473_c0: chlorideion transport out via diffusion | Cl- [extracellular space] ⇌ Cl- [cytosol] | several | - | - | -
rxn05559_c0: formate transport in via proton symport | H [extracellular space] + Formate [extracellular space] ⇌ H [cytosol] + Formate [cytosol] | several | - | mmp1301 | -
rxn05527_c0: cytosine transport in via proton symport | H [extracellular space] + Cytosine [extracellular space] ⇌ H [cytosol] + Cytosine [cytosol] | several | - | mmp0789 | -
rxn05651_c0: sulfate transport in via proton symport | H [extracellular space] + Sulfate [extracellular space] ⇌ H [cytosol] + Sulfate [cytosol] | several | 2.A.53.-.- | mmp0529 or mmp0663 | -
rxn05197_c0: Uracil ion-coupled transport | H [extracellular space] + Uracil [extracellular space] ⇌ H [cytosol] + Uracil [cytosol] | several | 2.A.40.-.- | mmp0681 | -
rxn10474_c0: cobalt transport in/out via permease (no H+) | Co2 [cytosol] ⇌ Co2 [extracellular space] | several | - | mmp0711 or mmp1108 | -
rxn05177_c0: Thiamin-ABC transport | H2O [cytosol] + ATP [cytosol] + Thiamin [extracellular space] → H [cytosol] + Phosphate [cytosol] + ADP [cytosol] + Thiamin [cytosol] | several | 7.6.2.p | mmp0110 or mmp1518 | -
rxn05667_c0: Urea transport via facilitate diffusion | Urea [extracellular space] ⇌ Urea [cytosol] | several | - | - | -
rxn05195_c0: Fe3+-ABC transport | H2O [cytosol] + ATP [cytosol] + fe3 [extracellular space] → H [cytosol] + Phosphate [cytosol] + ADP [cytosol] + fe3 [cytosol] | several | 3.6.3.30, 7.2.2.e | - | -
rxn05319_c0: H2Ot5 | H2O [cytosol] → H2O [extracellular space] | several | - | - | -
rxn05467_c0: CO2 transport via diffusion | CO2 [extracellular space] ⇌ CO2 [cytosol] | several | - | - | -
rxn05468_c0: O2 transport via diffusion | O2 [extracellular space] ⇌ O2 [cytosol] | several | - | - | -
rxn13918_c0: zinc transport out via ABC system | H [cytosol] + Phosphate [cytosol] + ADP [cytosol] + Zn2 [extracellular space] → H2O [cytosol] + ATP [cytosol] + Zn2 [cytosol] | several | 3.6.3.5, 7.2.2.j | - | -
rxn13160_c0: Fatty acid permease | ddca [extracellular space] → ddca [cytosol] | several | - | - | -
rxn10181_c0: NMN permease | Nicotinamide_ribonucleotide [extracellular space] → Nicotinamide_ribonucleotide [cytosol] | several | - | - | -
rxn05255_c0: FOLt | H [extracellular space] + Folate [extracellular space] → H [cytosol] + Folate [cytosol] | several | - | - | -
rxn10481_c0: Copper transport via ABC system | H2O [cytosol] + ATP [cytosol] + Cu2 [extracellular space] → H [cytosol] + Phosphate [cytosol] + ADP [cytosol] + Cu2 [cytosol] | several | - | mmp1165 | -
rxn09659_c0: spermine irreversible uniport | Spermine [extracellular space] → Spermine [cytosol] | several | - | - | -
rxn05618_c0: manganese transport in via proton symport | H [extracellular space] + Mn2 [extracellular space] → H [cytosol] + Mn2 [cytosol] | several | 2.A.55.-.- | - | -
rxn05513_c0: calcium efflux  via ABC system | H [cytosol] + Phosphate [cytosol] + ADP [cytosol] + Ca2 [extracellular space] → H2O [cytosol] + ATP [cytosol] + Ca2 [cytosol] | several | 3.6.3.-, 3.6.3.8, 7.2.2.h | - | -
rxn13781_c0: Dephospho-CoA transporter | 2 H [extracellular space] + Dephospho-CoA [extracellular space] → 2 H [cytosol] + Dephospho-CoA [cytosol] | several | - | - | -
rxn09668_c0: Octadecenoate (n-C18:1) transport in via uniport | octadecenoate [extracellular space] → octadecenoate [cytosol] | several | - | - | -
rxn12664_c0: Menaquinone transport | Menaquinone_7 [extracellular space] → Menaquinone_7 [cytosol] | several | - | - | -
rxn10449_c0: Cobinamide transport via ABC system | H2O [cytosol] + ATP [cytosol] + Cobinamide [extracellular space] → H [cytosol] + Phosphate [cytosol] + ADP [cytosol] + Cobinamide [cytosol] | several | 7.6.2.g | - | -
rxn10161_c0: Octadecanoate transport via proton symport | H [extracellular space] + Octadecanoate (n-C18:0) [extracellular space] → H [cytosol] + Octadecanoate (n-C18:0) [cytosol] | several | - | - | -
rxn09677_c0: oxidized glutathione irreversible uniport | Oxidized_glutathione [extracellular space] → Oxidized_glutathione [cytosol] | several | - | - | -
rxn10163_c0: Tetradecanoate transport via proton symport | H [extracellular space] + Myristic_acid [extracellular space] → H [cytosol] + Myristic_acid [cytosol] | several | - | - | -
rxn05466_c0: Ammonia transport via diffusion | NH3 [extracellular space] → NH3 [cytosol] | several | - | mmp0068 and mmp0065 | -
Eha/Ehb | Oxidizedferredoxin [cytosol] + 2 Na [extracellular space] + H2 [cytosol] → 2 H [cytosol] + Reducedferredoxin [cytosol] + 2 Na [cytosol] | several | - | (mmp1448 and mmp1449 and mmp1450 and mmp1451 and mmp1452 and mmp1453 and mmp1454 and mmp1455 and mmp1456 and mmp1457 and mmp1458 and mmp1459 and mmp1460 and mmp1461 and mmp1462 and mmp1463 and mmp1464 and mmp1465 and mmp1466 and mmp1467) or (mmp1621 and mmp1622 and mmp1623 and mmp1624 and mmp1625 and mmp1626 and mmp1627 and mmp1628 and mmp1629 and mmp1073 and mmp1074 and mmp1469 and mmp0400) | -
ACT: Acetate transport | Acetate [extracellular space] ⇌ Acetate [cytosol] | several | - | - | -
rxn05616_c0: magnesium transport in/out via permease (no H+) | Mg [cytosol] ⇌ Mg [extracellular space] | several | 1.A.35.-.- | mmp0711 or mmp1108 | -
rxn10571_c0: magnesium transport via ABC system | H2O [cytosol] + Mg [extracellular space] + ATP [cytosol] → H [cytosol] + Mg [cytosol] + Phosphate [cytosol] + ADP [cytosol] | several | 3.6.3.2, 7.2.2.m | - | -